# Metabolic pathways - Enterobacter hormaechei subsp. hoffmannii ECNIH3 (part 6 of 10)
KEGG pathway ecla01100
Organism: Enterobacter hormaechei subsp. hoffmannii ECNIH3 (Prokaryotes > Bacteria > Enterobacteria > Enterobacter)
Projected from a reference pathway through KEGG orthologs, so not all of it need apply to this organism.

UDP-GlcA/GalA biosynthesis, UDP-Glc => UDP-GlcA => UDP-GalA (module M00999, complete in this genome)
2) UDP-glucuronate <=> UDP-D-galacturonate (R01385, EC 5.1.3.6). Catalysed by UDP-glucuronate 4-epimerase: ECNIH3_14010.

UDP-ManNAcA biosynthesis, UDP-GlcNAc => UDP-ManNAcA (module M01014, complete in this genome)
1) UDP-N-acetyl-alpha-D-glucosamine <=> UDP-N-acetyl-D-mannosamine (R00420, EC 5.1.3.14). Catalysed by UDP-N-acetylglucosamine 2-epimerase (non-hydrolysing): ECNIH3_01000.
2) UDP-N-acetyl-D-mannosamine <=> UDP-N-acetyl-D-mannosaminouronate. UDP-N-acetyl-D-mannosamine + 2 NAD+ + H2O <=> UDP-N-acetyl-D-mannosaminouronate + 2 NADH + 2 H+ (R03317, EC 1.1.1.336). Catalysed by UDP-N-acetyl-D-mannosaminuronic acid dehydrogenase: wecC (ECNIH3_01005).

Reductive citrate cycle (Arnon-Buchanan cycle) (module M00173, partly present)
1) Acetyl-CoA <=> Pyruvate. Reaction R01196 (ECNIH3_11310), as in the alternative to steps 1-3 of module M00307. Alternatively: Reaction R10866 (ECNIH3_11310), as in the alternative to steps 1-3 of module M00307.
2) Pyruvate <=> Phosphoenolpyruvate. ATP + Pyruvate + H2O <=> AMP + Phosphoenolpyruvate + Orthophosphate (R00199, EC 2.7.9.2). Catalysed by pyruvate, water dikinase: ECNIH3_08960.
3) Phosphoenolpyruvate <=> Oxaloacetate. Orthophosphate + Oxaloacetate <=> H2O + Phosphoenolpyruvate + CO2 (R00345, EC 4.1.1.31). Catalysed by phosphoenolpyruvate carboxylase: ECNIH3_21480.
4) Oxaloacetate <=> (S)-Malate. Reaction R00342 (ECNIH3_19705), as in step 10 of module M00009.
5) (S)-Malate <=> Fumarate. Reaction R01082 (ECNIH3_09145, ECNIH3_09550, ECNIH3_13755, fumC, ECNIH3_17910), as in step 9 of module M00009.
6) Fumarate <=> Succinate. Reaction R02164 (sdhA, sdhB, sdhC, sdhD, ECNIH3_02185, ECNIH3_02180, ECNIH3_02175, ECNIH3_02170), as in step 8 of module M00009. Alternatively: Succinate + NAD+ <=> Fumarate + NADH + H+ (R00402, EC 1.3.1.6). Catalysed by fumarate reductase (NADH): ECNIH3_13745.
7) Succinate <=> Succinyl-CoA. Reaction R00405 (ECNIH3_06415, sucC), as in step 7 of module M00009.
8) Succinyl-CoA <=> 2-Oxoglutarate. Reaction R01197. No gene is listed for this step.
9) 2-Oxoglutarate <=> Isocitrate. Reaction R00267 (ECNIH3_08465), as in step 3 of module M00009.
10) Isocitrate <=> cis-Aconitate. Reaction R01900 (ECNIH3_11705, ECNIH3_03810), as in step 2 of module M00009.
11) cis-Aconitate <=> Citrate. Reaction R01325 (ECNIH3_11705, ECNIH3_03810), as in step 2 of module M00009.
12) Citrate <=> (3S)-Citryl-CoA. Reaction R01322. No gene is listed for this step.
13) (3S)-Citryl-CoA <=> Oxaloacetate + Acetyl-CoA. Reaction R00354. No gene is listed for this step.

Reductive pentose phosphate cycle (Calvin cycle) (module M00165, partly present)
1) CO2 + D-Ribulose 1,5-bisphosphate <=> 3-Phospho-D-glycerate. Reaction R00024. No gene is listed for this step.
2) 3-Phospho-D-glycerate <=> 3-Phospho-D-glyceroyl phosphate. Reaction R01512 (ECNIH3_17895), as in step 7 of module M00001.
3) 3-Phospho-D-glyceroyl phosphate <=> D-Glyceraldehyde 3-phosphate. Reaction R01061 (ECNIH3_08585, ECNIH3_12615), as in step 6 of module M00001.
4) D-Glyceraldehyde 3-phosphate <=> Glycerone phosphate. Reaction R01015 (ECNIH3_21600), as in step 5 of module M00001.
5) D-Glyceraldehyde 3-phosphate + Glycerone phosphate <=> D-Fructose 1,6-bisphosphate. Reaction R01068 (ECNIH3_01885, ECNIH3_17890, ECNIH3_14285), as in step 4 of module M00001.
6) D-Fructose 1,6-bisphosphate <=> D-Fructose 6-phosphate. Reaction R00762 (ECNIH3_17915, ECNIH3_21580, ECNIH3_02535), as in step 8 of module M00003.
7) D-Fructose 6-phosphate + D-Glyceraldehyde 3-phosphate <=> D-Erythrose 4-phosphate + D-Xylulose 5-phosphate. Reaction R01067 (ECNIH3_15100, ECNIH3_15105, ECNIH3_15565, ECNIH3_17935), as in step 8 of module M00004.
8) D-Erythrose 4-phosphate + Glycerone phosphate <=> Sedoheptulose 1,7-bisphosphate. Sedoheptulose 1,7-bisphosphate <=> Glycerone phosphate + D-Erythrose 4-phosphate (R01829, EC 4.1.2.13). Catalysed by fructose-bisphosphate aldolase, class II: ECNIH3_01885, ECNIH3_17890; fructose-bisphosphate aldolase, class I: ECNIH3_14285.
9) From the product of step 7: D-Erythrose 4-phosphate + D-Fructose 6-phosphate <=> Sedoheptulose 7-phosphate + D-Glyceraldehyde 3-phosphate. Reaction R08575 (ECNIH3_03360, ECNIH3_15560), as in step 7 of module M00004.
10) From the product of step 8: Sedoheptulose 1,7-bisphosphate <=> Sedoheptulose 7-phosphate. Reaction R01845. No gene is listed for this step.
11) Sedoheptulose 7-phosphate + D-Glyceraldehyde 3-phosphate <=> D-Ribose 5-phosphate + D-Xylulose 5-phosphate. Reaction R01641 (ECNIH3_15100, ECNIH3_15105, ECNIH3_15565, ECNIH3_17935), as in step 6 of module M00004.
12) D-Ribose 5-phosphate <=> D-Ribulose 5-phosphate. Reaction R01056 (ECNIH3_17865), as in step 5 of module M00004.
13) From the product of step 11: D-Xylulose 5-phosphate <=> D-Ribulose 5-phosphate. Reaction R01529 (ECNIH3_20350), as in step 4 of module M00004.
14) D-Ribulose 5-phosphate <=> D-Ribulose 1,5-bisphosphate. ATP + D-Ribulose 5-phosphate <=> ADP + D-Ribulose 1,5-bisphosphate (R01523, EC 2.7.1.19). Catalysed by phosphoribulokinase: ECNIH3_20270.

Methylcitrate cycle (module M00982, partly present)
1) Oxaloacetate + Propanoyl-CoA <=> 2-Methylcitrate. Reaction R00931. No gene is listed for this step.
2) 2-Methylcitrate <=> 2-Methyl-trans-aconitate. Reaction R11263. No gene is listed for this step.
3) 2-Methyl-trans-aconitate <=> (Z)-But-2-ene-1,2,3-tricarboxylate. Reaction R11264. No gene is listed for this step.
4) (Z)-But-2-ene-1,2,3-tricarboxylate <=> (2S,3R)-3-Hydroxybutane-1,2,3-tricarboxylate. (2S,3R)-3-Hydroxybutane-1,2,3-tricarboxylate <=> (Z)-But-2-ene-1,2,3-tricarboxylate + H2O (R04425, EC 4.2.1.99). Catalysed by aconitate hydratase 2 / 2-methylisocitrate dehydratase: ECNIH3_03810; aconitate hydratase A / 2-methylisocitrate dehydratase: ECNIH3_11705.
5) (2S,3R)-3-Hydroxybutane-1,2,3-tricarboxylate <=> Succinate. (2S,3R)-3-Hydroxybutane-1,2,3-tricarboxylate <=> Pyruvate + Succinate (R00409, EC 4.1.3.30). Catalysed by isocitrate/methylisocitrate lyase: ECNIH3_01540.
6) Succinate <=> Fumarate. Reaction R02164 (sdhA, sdhB, sdhC, sdhD, ECNIH3_02185, ECNIH3_02180, ECNIH3_02175, ECNIH3_02170), as in step 8 of module M00009.
7) Fumarate <=> (S)-Malate. Reaction R01082 (ECNIH3_09145, ECNIH3_09550, ECNIH3_13755, fumC, ECNIH3_17910), as in step 9 of module M00009.
8) (S)-Malate <=> Oxaloacetate. Reaction R00342 (ECNIH3_19705), as in step 10 of module M00009. Alternatively: Reaction R00361 (ECNIH3_14800), as in step 10 of module M00009.

Cysteine biosynthesis, methionine => cysteine (module M00609, partly present)
1) L-Methionine <=> S-Adenosyl-L-methionine. Reaction R00177 (ECNIH3_18025), as in step 1 of module M00034.
2) S-Adenosyl-L-methionine <=> S-Adenosyl-L-homocysteine. Reaction R10404. No gene is listed for this step.
3) S-Adenosyl-L-homocysteine <=> S-Ribosyl-L-homocysteine. S-Adenosyl-L-homocysteine + H2O <=> S-Ribosyl-L-homocysteine + Adenine (R00194, EC 3.2.2.9). Catalysed by adenosylhomocysteine nucleosidase: ECNIH3_04010.
4) S-Ribosyl-L-homocysteine <=> L-Homocysteine. S-Ribosyl-L-homocysteine <=> (S)-4,5-Dihydroxypentane-2,3-dione + L-Homocysteine (R01291, EC 4.4.1.21). Catalysed by S-ribosylhomocysteine lyase: ECNIH3_16685.
5) L-Homocysteine <=> L-Cystathionine. Reaction R10305. No gene is listed for this step.
6) L-Cystathionine <=> L-Cysteine. Reaction R01001 (ECNIH3_09120), as in step 2 of module M00338.

Lysine degradation, bacteria, L-lysine => succinate (module M00956, partly present)
1) L-Lysine <=> Cadaverine. L-Lysine <=> Cadaverine + CO2 (R00462, EC 4.1.1.18). Catalysed by lysine decarboxylase: ECNIH3_04135.
2) Cadaverine <=> 5-Aminopentanal. Cadaverine + 2-Oxoglutarate <=> 5-Aminopentanal + L-Glutamate (R12214, EC 2.6.1.82). Catalysed by putrescine aminotransferase: ECNIH3_18875.
3) 5-Aminopentanal <=> 5-Aminopentanoate. 5-Aminopentanal + NAD+ + H2O <=> 5-Aminopentanoate + NADH + H+ (R12215, EC 1.2.1.19). Catalysed by aminobutyraldehyde dehydrogenase: ECNIH3_11275.
4) 5-Aminopentanoate <=> 5-Oxopentanoate. Reaction R02274. No gene is listed for this step.
5) 5-Oxopentanoate <=> Glutarate. 5-Oxopentanoate + NAD+ + H2O <=> Glutarate + NADH + H+ (R02401, EC 1.2.1.20). Catalysed by succinate-semialdehyde dehydrogenase / glutarate-semialdehyde dehydrogenase: ECNIH3_02980, gabD (ECNIH3_19725).
6) Glutarate + 2-Oxoglutarate <=> (S)-2-Hydroxyglutarate + Succinate. Reaction R12216. No gene is listed for this step.
7) (S)-2-Hydroxyglutarate <=> 2-Oxoglutarate. Reaction R12217. No gene is listed for this step.

Adenine ribonucleotide degradation, AMP => Urate (module M00958, partly present)
1) AMP <=> IMP. Reaction R00181. No gene is listed for this step.
2) IMP <=> Inosine. IMP + H2O <=> Inosine + Orthophosphate (R01126, EC 3.1.3.5, 3.1.3.-). Catalysed by 5'-nucleotidase: ECNIH3_06230; 5'/3'-nucleotidase: surE (ECNIH3_17000); 5'-nucleotidase / UDP-sugar diphosphatase: ushA (ECNIH3_05275); GMP/IMP 5'-nucleotidase: ECNIH3_20420.
3) From the substrate of step 1: AMP <=> Adenosine. AMP + H2O <=> Adenosine + Orthophosphate (R00183, EC 3.1.3.5). Catalysed by 5'-nucleotidase: ECNIH3_06230; 5'/3'-nucleotidase: surE; 5'-nucleotidase / UDP-sugar diphosphatase: ushA.
4) Adenosine <=> Inosine. Adenosine + H2O <=> Inosine + Ammonia (R01560, EC 3.5.4.4). Catalysed by adenosine deaminase: ECNIH3_09520; purine-nucleoside/S-methyl-5'-thioadenosine phosphorylase / adenosine deaminase: ECNIH3_16270.
5) Inosine <=> Hypoxanthine. Inosine + Orthophosphate <=> Hypoxanthine + alpha-D-Ribose 1-phosphate (R01863, EC 2.4.2.1). Catalysed by purine-nucleoside phosphorylase: deoD (ECNIH3_03245); purine-nucleoside/S-methyl-5'-thioadenosine phosphorylase / adenosine deaminase: ECNIH3_16270; purine/pyrimidine-nucleoside phosphorylase: ECNIH3_04750.
6) Hypoxanthine <=> Xanthine. Reaction R01768 or R01769. No gene is listed for this step.
7) Xanthine <=> Urate. Reaction R02103 or R02107. No gene is listed for this step.

GABA (gamma-Aminobutyrate) shunt (module M00027, partly present)
1) L-Glutamate <=> 4-Aminobutanoate. Reaction R00261. No gene is listed for this step.
2) 4-Aminobutanoate <=> Succinate semialdehyde. 4-Aminobutanoate + 2-Oxoglutarate <=> Succinate semialdehyde + L-Glutamate (R01648, EC 2.6.1.19). Catalysed by 4-aminobutyrate aminotransferase: ECNIH3_20670.
3) Succinate semialdehyde <=> Succinate. Succinate semialdehyde + NAD+ + H2O <=> Succinate + NADH + H+ (R00713, EC 1.2.1.16, 1.2.1.24). Catalysed by succinate-semialdehyde dehydrogenase / glutarate-semialdehyde dehydrogenase: ECNIH3_02980, gabD; succinate-semialdehyde dehydrogenase: ECNIH3_10565. Alternatively: Succinate semialdehyde + NADP+ + H2O <=> Succinate + NADPH + H+ (R00714, EC 1.2.1.16, 1.2.1.79). Catalysed by succinate-semialdehyde dehydrogenase / glutarate-semialdehyde dehydrogenase: ECNIH3_02980, gabD; succinate-semialdehyde dehydrogenase: ECNIH3_10565.

C1-unit interconversion, prokaryotes (module M00140, partly present)
1) Tetrahydrofolate <=> 5,10-Methylenetetrahydrofolate. 5,10-Methylenetetrahydrofolate + Glycine + H2O <=> Tetrahydrofolate + L-Serine (R00945, EC 2.1.2.1). Catalysed by glycine hydroxymethyltransferase: ECNIH3_15995.
2) 5,10-Methylenetetrahydrofolate <=> 5,10-Methenyltetrahydrofolate. 5,10-Methylenetetrahydrofolate + NADP+ <=> 5,10-Methenyltetrahydrofolate + NADPH (R01220, EC 1.5.1.5). Catalysed by methylenetetrahydrofolate dehydrogenase (NADP+) / methenyltetrahydrofolate cyclohydrolase: ECNIH3_05405.
3) 5,10-Methenyltetrahydrofolate <=> 10-Formyltetrahydrofolate. 5,10-Methenyltetrahydrofolate + H2O <=> 10-Formyltetrahydrofolate + H+ (R01655, EC 3.5.4.9). Catalysed by methylenetetrahydrofolate dehydrogenase (NADP+) / methenyltetrahydrofolate cyclohydrolase: ECNIH3_05405.
4) 10-Formyltetrahydrofolate <=> Tetrahydrofolate. Reaction R00943. No gene is listed for this step.

Isoleucine biosynthesis, pyruvate => 2-oxobutanoate (module M00535, partly present)
1) Pyruvate <=> (R)-2-Methylmalate. Reaction R07399. No gene is listed for this step.
2) (R)-2-Methylmalate <=> 2-Methylmaleate. (R)-2-Methylmalate <=> 2-Methylmaleate + H2O (R03896, EC 4.2.1.35). Catalysed by 3-isopropylmalate/(R)-2-methylmalate dehydratase large subunit: ECNIH3_03585; 3-isopropylmalate/(R)-2-methylmalate dehydratase small subunit: leuD.
3) 2-Methylmaleate <=> D-erythro-3-Methylmalate. 2-Methylmaleate + H2O <=> D-erythro-3-Methylmalate (R03898, EC 4.2.1.35). Catalysed by 3-isopropylmalate/(R)-2-methylmalate dehydratase large subunit: ECNIH3_03585; 3-isopropylmalate/(R)-2-methylmalate dehydratase small subunit: leuD.
4) D-erythro-3-Methylmalate <=> 2-Oxobutanoate. 2-Oxobutanoate + CO2 + NADH + H+ <=> D-erythro-3-Methylmalate + NAD+ (R00994, EC 1.1.1.85). Catalysed by 3-isopropylmalate dehydrogenase: ECNIH3_03590.

Guanine ribonucleotide degradation, GMP => Urate (module M00959, partly present)
1) GMP <=> Guanosine. GMP + H2O <=> Guanosine + Orthophosphate (R01227, EC 3.1.3.5, 3.1.3.-). Catalysed by 5'-nucleotidase: ECNIH3_06230; 5'/3'-nucleotidase: surE; 5'-nucleotidase / UDP-sugar diphosphatase: ushA; GMP/IMP 5'-nucleotidase: ECNIH3_20420.
2) Guanosine <=> Guanine. Guanosine + Orthophosphate <=> Guanine + alpha-D-Ribose 1-phosphate (R02147, EC 2.4.2.1). Catalysed by purine-nucleoside phosphorylase: deoD; purine-nucleoside/S-methyl-5'-thioadenosine phosphorylase / adenosine deaminase: ECNIH3_16270; purine/pyrimidine-nucleoside phosphorylase: ECNIH3_04750.
3) Guanine <=> Xanthine. Reaction R01676. No gene is listed for this step.
4) Xanthine <=> Urate. Reaction R02103 or R02107. No gene is listed for this step.

GDP-DDmanHep biosynthesis, sedoheptulose-7P => GDP-DDmanHep (module M01028, partly present)
1) Sedoheptulose 7-phosphate <=> D-glycero-alpha-D-manno-Heptose 7-phosphate (R09769, EC 5.3.1.28). Catalysed by D-sedoheptulose 7-phosphate isomerase: gmhA.
2) D-glycero-alpha-D-manno-Heptose 7-phosphate <=> D-glycero-alpha-D-manno-Heptose 1,7-bisphosphate. Reaction R09770. No gene is listed for this step.
3) D-glycero-alpha-D-manno-Heptose 1,7-bisphosphate <=> D-glycero-alpha-D-manno-Heptose 1-phosphate. D-glycero-alpha-D-manno-Heptose 1,7-bisphosphate + H2O <=> D-glycero-alpha-D-manno-Heptose 1-phosphate + Orthophosphate (R09771, EC 3.1.3.83). Catalysed by D-glycero-D-manno-heptose 1,7-bisphosphate phosphatase: ECNIH3_04205.
4) D-glycero-alpha-D-manno-Heptose 1-phosphate <=> GDP-D-glycero-alpha-D-manno-heptose. Reaction R09772. No gene is listed for this step.

Further reactions
* 3-Hydroxypropionyl-CoA <=> Propenoyl-CoA. 3-Hydroxypropionyl-CoA <=> Propenoyl-CoA + H2O (R03045, EC 4.2.1.17). Catalysed by enoyl-CoA hydratase: ECNIH3_10090; 3-hydroxyacyl-CoA dehydrogenase / enoyl-CoA hydratase / 3-hydroxybutyryl-CoA epimerase: fadJ; 3-hydroxyacyl-CoA dehydrogenase / enoyl-CoA hydratase / 3-hydroxybutyryl-CoA epimerase / enoyl-CoA isomerase: fadB.
* Propenoyl-CoA <=> Propanoyl-CoA. Propanoyl-CoA + NADP+ <=> Propenoyl-CoA + NADPH + H+ (R00919, EC 1.3.1.-). Catalysed by acrylyl-CoA reductase (NADPH): ECNIH3_18385, ECNIH3_19790.
* 2-Hydroxymuconate <=> gamma-Oxalocrotonate (R03966, EC 5.3.2.6). Catalysed by 4-oxalocrotonate tautomerase: ECNIH3_11125.
* Acetaldehyde <=> Acetyl-CoA. Acetaldehyde + CoA + NAD+ <=> Acetyl-CoA + NADH + H+ (R00228, EC 1.2.1.10). Catalysed by acetaldehyde dehydrogenase / alcohol dehydrogenase: ECNIH3_11970.
* 2-Hydroxy-5-methyl-cis,cis-muconate <=> 2-Oxo-5-methyl-cis-muconate (R05389, EC 5.3.2.6). Catalysed by 4-oxalocrotonate tautomerase: ECNIH3_11125.
* 3-Oxo-OPC8-CoA <=> OPC6-CoA. OPC6-CoA + Acetyl-CoA <=> CoA + 3-Oxo-OPC8-CoA (R07891, EC 2.3.1.16). Catalysed by acetyl-CoA acyltransferase: fadI, fadA.
* 3-Oxo-OPC6-CoA <=> OPC4-CoA. OPC4-CoA + Acetyl-CoA <=> CoA + 3-Oxo-OPC6-CoA (R07895, EC 2.3.1.16). Catalysed by acetyl-CoA acyltransferase: fadI, fadA.
* 3-Oxo-OPC4-CoA <=> (+)-7-Isojasmonic acid CoA. (+)-7-Isojasmonic acid CoA + Acetyl-CoA <=> CoA + 3-Oxo-OPC4-CoA (R07899, EC 2.3.1.16). Catalysed by acetyl-CoA acyltransferase: fadI, fadA.
* 2-Oxoglutarate <=> L-Glutamate. L-Glutamate + NADP+ + H2O <=> 2-Oxoglutarate + Ammonia + NADPH + H+ (R00248, EC 1.4.1.13, 1.4.1.4). Catalysed by glutamate dehydrogenase (NADP+): ECNIH3_08635; glutamate synthase (NADPH) large chain: gltB (ECNIH3_19615); glutamate synthase (NADPH) small chain: ECNIH3_19620.
* trans-Anhydromevalonate 5-phosphate <=> Isopentenyl phosphate. trans-Anhydromevalonate 5-phosphate <=> Isopentenyl phosphate + CO2 (R12895, EC 4.1.1.126). Catalysed by flavin prenyltransferase: ECNIH3_15190, ECNIH3_16960.
* L-Lysine <=> D-Lysine (R00460, EC 5.1.1.10). Catalysed by amino-acid racemase: ECNIH3_17405.
* 2-Oxoadipate <=> (R)-2-Hydroxyglutarate. 2-Oxoadipate + Oxygen <=> (R)-2-Hydroxyglutarate + CO2 (R13011, EC 1.13.11.93). Catalysed by 2-oxoadipate dioxygenase/decarboxylase: ECNIH3_10365.
* (R)-2-Hydroxyglutarate <=> 2-Oxoglutarate (R13036, EC 1.1.-.-). Catalysed by (R)-2-hydroxyglutarate dehydrogenase: ECNIH3_08985.
* Hydrogenobyrinate a,c diamide <=> Cob(II)yrinate a,c diamide. Hydrogenobyrinate a,c diamide + Cobalt ion + ATP + H2O <=> Cob(II)yrinate a,c diamide + Orthophosphate + ADP + H+ (R05227, EC 6.6.1.2). Catalysed by cobaltochelatase CobS: ECNIH3_22490.
* Hydroxypyruvate <=> D-Glycerate. D-Glycerate + NAD+ <=> Hydroxypyruvate + NADH + H+ (R01388, EC 1.1.1.81). Catalysed by glyoxylate/hydroxypyruvate/2-ketogluconate reductase: ECNIH3_01265; glyoxylate/hydroxypyruvate reductase: ghrA (ECNIH3_07955).
* D-Glycerate <=> 2-Phospho-D-glycerate. D-Glycerate + ATP <=> 2-Phospho-D-glycerate + ADP (R08572, EC 2.7.1.165). Catalysed by glycerate 2-kinase: ECNIH3_17145, ECNIH3_19150.
* 2-Phosphoglycolate <=> Glycolate. 2-Phosphoglycolate + H2O <=> Glycolate + Orthophosphate (R01334, EC 3.1.3.18). Catalysed by phosphoglycolate phosphatase: ECNIH3_20345.
* Hydroxypyruvate <=> D-Glycerate. D-Glycerate + NADP+ <=> Hydroxypyruvate + NADPH + H+ (R01392, EC 1.1.1.79, 1.1.1.81). Catalysed by glyoxylate/hydroxypyruvate/2-ketogluconate reductase: ECNIH3_01265; glyoxylate/hydroxypyruvate reductase: ghrA.
* Uridine <=> alpha-D-Ribose 1-phosphate. Uridine + Orthophosphate <=> Uracil + alpha-D-Ribose 1-phosphate (R01876, EC 2.4.2.2, 2.4.2.3). Catalysed by uridine phosphorylase: ECNIH3_01185; purine/pyrimidine-nucleoside phosphorylase: ECNIH3_04750.
* D-Ribulose 1-phosphate <=> Glycerone phosphate. D-Ribulose 1-phosphate <=> Glycerone phosphate + Glycolaldehyde (R12696, EC 4.1.2.17). Catalysed by L-fuculose-phosphate aldolase: ECNIH3_04930.
* D-Xylulose <=> D-Xylulose 5-phosphate. ATP + D-Xylulose <=> ADP + D-Xylulose 5-phosphate (R01639, EC 2.7.1.17). Catalysed by xylulokinase: ECNIH3_21140.
* Cob(II)yrinate a,c diamide <=> Adenosyl cobyrinate a,c diamide. 2 ATP + 2 Cob(II)yrinate a,c diamide + [Reduced NADPH---hemoprotein reductase] <=> 2 Triphosphate + 2 Adenosyl cobyrinate a,c diamide + [Oxidized NADPH---hemoprotein reductase] (R12184, EC 2.5.1.17). Catalysed by cob(I)alamin adenosyltransferase: ECNIH3_11740.
* trans-Cinnamate <=> cis-3-(3-Carboxyethenyl)-3,5-cyclohexadiene-1,2-diol. trans-Cinnamate + Oxygen + NADH + H+ <=> cis-3-(3-Carboxyethenyl)-3,5-cyclohexadiene-1,2-diol + NAD+ (R06783, EC 1.14.12.19). Catalysed by 3-phenylpropionate/trans-cinnamate dioxygenase ferredoxin reductase component: ECNIH3_17980.
* (GlcNAc)4 (Man)3 (Asn)1 <=> (GlcNAc)5 (Man)3 (Asn)1. UDP-N-acetyl-D-glucosamine + G00015 <=> UDP + G00019 (R05986, EC 2.4.1.144). Catalysed by beta-1,4-mannosyl-glycoprotein beta-1,4-N-acetylglucosaminyltransferase: ECNIH3_09850.
* Coproporphyrin III <=> Fe-coproporphyrin III. Fe-coproporphyrin III + 2 H+ <=> Coproporphyrin III + Fe2+ (R11329, EC 4.99.1.9). Catalysed by protoporphyrin/coproporphyrin ferrochelatase: ECNIH3_05255.
* L-Leucine <=> 4-Methyl-2-oxopentanoate. L-Leucine + 2-Oxoglutarate <=> 4-Methyl-2-oxopentanoate + L-Glutamate (R01090, EC 2.6.1.42). Catalysed by branched-chain amino acid aminotransferase: ECNIH3_21360.
* Oxaloacetate <=> L-Aspartate. L-Aspartate + 2-Oxoglutarate <=> Oxaloacetate + L-Glutamate (R00355, EC 2.6.1.1). Catalysed by aspartate aminotransferase: ECNIH3_07580.
* Pyruvate <=> L-Alanine. L-Alanine + 2-Oxoglutarate <=> Pyruvate + L-Glutamate (R00258, EC 2.6.1.2). Catalysed by alanine-synthesizing transaminase: ECNIH3_15060.
* N-Acetyl-L-citrulline <=> L-Citrulline. N-Acetyl-L-citrulline + H2O <=> Acetate + L-Citrulline (R09107, EC 3.5.1.16). Catalysed by acetylornithine deacetylase: ECNIH3_21475.
* Anthraniloyl-CoA <=> 2-Methylquinolin-4-ol. Anthraniloyl-CoA + 2 Malonyl-CoA <=> 2-Methylquinolin-4-ol + 3 CO2 + 3 CoA (R12049, EC 2.3.1.-). Catalysed by acyl carrier protein: ECNIH3_08250, ECNIH3_20770, ECNIH3_20775.
* Indoleglycerol phosphate <=> Indole. Indoleglycerol phosphate <=> Indole + D-Glyceraldehyde 3-phosphate (R02340, EC 4.2.1.20). Catalysed by tryptophan synthase alpha chain: ECNIH3_11780; tryptophan synthase beta chain: ECNIH3_11775.
* Acetate <=> Acetyl-CoA. ATP + Acetate + CoA <=> AMP + Diphosphate + Acetyl-CoA (R00235, EC 6.2.1.1). Catalysed by acetyl-CoA synthetase: ECNIH3_01835.
* CO2 <=> Formate. CO2 + Hydrogen <=> Formate (R12754, EC 1.17.98.5). Catalysed by formate dehydrogenase (hydrogenase) / hydrogen-dependent carbon dioxide reductase: ECNIH3_01865, ECNIH3_01870, ECNIH3_09040.
* 5,10-Methylenetetrahydrofolate <=> 5-Methyltetrahydrofolate. 5-Methyltetrahydrofolate + NAD+ <=> 5,10-Methylenetetrahydrofolate + NADH + H+ (R07168, EC 1.5.1.54). Catalysed by methylenetetrahydrofolate reductase (NADH): metF (ECNIH3_21505).
* Thiamin monophosphate <=> Thiamine. Thiamin monophosphate + H2O <=> Thiamine + Orthophosphate (R02135, EC 3.1.3.100). Catalysed by ribosome biogenesis GTPase / thiamine phosphate phosphatase: ECNIH3_02210.
* 5-Hydroxyisourate <=> 5-Hydroxy-2-oxo-4-ureido-2,5-dihydro-1H-imidazole-5-carboxylate. 5-Hydroxyisourate + H2O <=> 5-Hydroxy-2-oxo-4-ureido-2,5-dihydro-1H-imidazole-5-carboxylate (R06601, EC 3.5.2.17). Catalysed by 5-hydroxyisourate hydrolase: ECNIH3_00620.
* L-Threonine <=> 2-Oxobutanoate. L-Threonine <=> 2-Oxobutanoate + Ammonia (R00996, EC 4.3.1.19). Catalysed by threonine dehydratase: ECNIH3_19140, ECNIH3_21350.
* 7,8-Dihydroneopterin 3'-triphosphate <=> 6-Pyruvoyltetrahydropterin. 7,8-Dihydroneopterin 3'-triphosphate <=> 6-Pyruvoyltetrahydropterin + Triphosphate (R04286, EC 4.2.3.12). Catalysed by 6-pyruvoyltetrahydropterin/6-carboxytetrahydropterin synthase: ECNIH3_17070.
* Ammonia <=> L-Glutamine. ATP + L-Glutamate + Ammonia <=> ADP + Orthophosphate + L-Glutamine (R00253, EC 6.3.1.2). Catalysed by glutamine synthetase: glnA (ECNIH3_21875).
* (2R)-3-Sulfolactate <=> 3-Sulfopyruvate. (2R)-3-Sulfolactate + NAD+ <=> 3-Sulfopyruvate + NADH + H+ (R07136, EC 1.1.1.37). Catalysed by malate dehydrogenase: ECNIH3_19705.
* L-Aspartate 4-semialdehyde <=> L-2,4-Diaminobutanoate. L-Glutamate + L-Aspartate 4-semialdehyde <=> 2-Oxoglutarate + L-2,4-Diaminobutanoate (R06977, EC 2.6.1.76). Catalysed by diaminobutyrate-2-oxoglutarate transaminase: ECNIH3_14440.
* O-Phospho-L-homoserine <=> L-Threonine. O-Phospho-L-homoserine + H2O <=> L-Threonine + Orthophosphate (R01466, EC 4.2.3.1). Catalysed by threonine synthase: ECNIH3_03340.
* Reduced FMN <=> FMN. Reduced FMN + NAD+ <=> FMN + NADH + H+ (R05705, EC 1.5.1.36, 1.5.1.41). Catalysed by flavin reductase (NADH): hpaC (ECNIH3_03020); NAD(P)H-flavin reductase: fre (ECNIH3_01240).
* 1-Dephospho-KDO2-lipid A <=> 1-PEtN-KDO2-lipid A. Phosphatidylethanolamine + 1-Dephospho-KDO2-lipid A <=> Diacylglycerol + 1-PEtN-KDO2-lipid A (R12202, EC 2.7.8.43). Catalysed by lipid A ethanolaminephosphotransferase: ECNIH3_09380, ECNIH3_23210.
* L-Serine <=> Pyruvate. L-Serine <=> Pyruvate + Ammonia (R00220, EC 4.3.1.17, 4.3.1.19). Catalysed by L-serine dehydratase: ECNIH3_12755, ECNIH3_17205; threonine dehydratase: ECNIH3_19140, ECNIH3_21350.
* 8-Amino-7-(carboxyamino)nonanoate <=> Dethiobiotin. 8-Amino-7-(carboxyamino)nonanoate + ATP <=> Dethiobiotin + ADP + Orthophosphate (R12934, EC 6.3.3.3). Catalysed by dethiobiotin synthetase: bioD, ECNIH3_09770.
* Decaprenol phosphate + UDP-N-acetyl-D-glucosamine <=> GlcNAc-pyrophosphoryldecaprenol. UDP-N-acetyl-D-glucosamine + Decaprenol phosphate <=> UMP + GlcNAc-pyrophosphoryldecaprenol (R12075, EC 2.7.8.35). Catalysed by UDP-GlcNAc:undecaprenyl-phosphate/decaprenyl-phosphate GlcNAc-1-phosphate transferase: ECNIH3_00990.
* S-Adenosyl-L-methionine <=> S-Adenosyl-L-homocysteine. S-Adenosyl-L-methionine + DNA cytosine <=> S-Adenosyl-L-homocysteine + 5-Methylcytosine in DNA (R04858, EC 2.1.1.37). Catalysed by DNA (cytosine-5)-methyltransferase 1: ECNIH3_12255, ECNIH3_13710, ECNIH3_23150, ECNIH3_24090.
* 1D-myo-Inositol 3-phosphate <=> myo-Inositol. 1D-myo-Inositol 3-phosphate + H2O <=> myo-Inositol + Orthophosphate (R01187, EC 3.1.3.25). Catalysed by myo-inositol-1(or 4)-monophosphatase: ECNIH3_15965.
* 6-Phospho-D-gluconate <=> 2-Dehydro-3-deoxy-6-phospho-D-gluconate. 6-Phospho-D-gluconate <=> 2-Dehydro-3-deoxy-6-phospho-D-gluconate + H2O (R02036, EC 4.2.1.12). Catalysed by phosphogluconate dehydratase: ECNIH3_12960.
* (S)-Malate <=> Pyruvate + CO2. (S)-Malate + NADP+ <=> Pyruvate + CO2 + NADPH + H+ (R00216, EC 1.1.1.40). Catalysed by malate dehydrogenase (oxaloacetate-decarboxylating)(NADP+): ECNIH3_15555.
* sn-Glycerol 3-phosphate <=> 1-Acyl-sn-glycerol 3-phosphate. sn-Glycerol 3-phosphate + Acyl-CoA <=> 1-Acyl-sn-glycerol 3-phosphate + CoA (R00851, EC 2.3.1.15). Catalysed by glycerol-3-phosphate O-acyltransferase: ECNIH3_01665.
* 1-Acyl-sn-glycerol 3-phosphate <=> Phosphatidate. Phosphatidate + CoA <=> 1-Acyl-sn-glycerol 3-phosphate + Acyl-CoA (R02241, EC 2.3.1.51). Catalysed by 1-acyl-sn-glycerol-3-phosphate acyltransferase: ECNIH3_18540.
* (S)-1-Pyrroline-5-carboxylate <=> L-Proline. L-Proline + NAD+ <=> (S)-1-Pyrroline-5-carboxylate + NADH + H+ (R01248, EC 1.5.1.2). Catalysed by pyrroline-5-carboxylate reductase: ECNIH3_04725.
* 1,6-Anhydro-N-acetyl-beta-muramate <=> N-Acetylmuramic acid 6-phosphate. ATP + 1,6-Anhydro-N-acetyl-beta-muramate + H2O <=> ADP + N-Acetylmuramic acid 6-phosphate (R12755, EC 2.7.1.170). Catalysed by anhydro-N-acetylmuramic acid kinase: anmK (ECNIH3_09430).
* Prephenate <=> L-Arogenate. Oxaloacetate + L-Arogenate <=> L-Aspartate + Prephenate (R01731, EC 2.6.1.57). Catalysed by aromatic-amino-acid transaminase: ECNIH3_01740.
* Pectin <=> Pectate. Pectin + n H2O <=> n Methanol + Pectate (R02362, EC 3.1.1.11). Catalysed by pectinesterase: ECNIH3_06605.
* L-Ornithine <=> D-Ornithine (R00672, EC 5.1.1.10). Catalysed by amino-acid racemase: ECNIH3_17405.
* L-Arogenate <=> L-Phenylalanine. L-Arogenate <=> L-Phenylalanine + H2O + CO2 (R00691, EC 4.2.1.51). Catalysed by chorismate mutase / prephenate dehydratase: pheA.
* N-Acetyl-D-glucosamine <=> N-Acetyl-D-glucosamine 6-phosphate. ATP + N-Acetyl-D-glucosamine <=> ADP + N-Acetyl-D-glucosamine 6-phosphate (R01201, EC 2.7.1.59). Catalysed by N-acetylglucosamine kinase: ECNIH3_08375.
* L-Ornithine <=> Putrescine. L-Ornithine <=> Putrescine + CO2 (R00670, EC 4.1.1.17). Catalysed by ornithine decarboxylase: ECNIH3_06305, ECNIH3_18185.
* Nitrate <=> Nitrite. Nitrate + Hydroquinone <=> Nitrite + Quinone + H2O (R09497, EC 1.7.5.1). Catalysed by nitrate reductase / nitrite oxidoreductase, alpha subunit: narZ; nitrate reductase / nitrite oxidoreductase, beta subunit: narH; nitrate reductase gamma subunit: narI.
* Hexadecanoic acid <=> Palmitoyl-CoA. ATP + Hexadecanoic acid + CoA <=> AMP + Palmitoyl-CoA + Diphosphate (R01280, EC 6.2.1.3). Catalysed by long-chain-fatty-acid---CoA ligase: ECNIH3_12715.
